One subsystem of AGORA2 Staphylococcus hominis subsp hominis C80, a genome-scale metabolic model of Staphylococcus hominis subsp hominis C80, version 2.01: 115 reactions and 8 genes.

- cis-dec-3-enoyl-[acyl-carrier protein] (n-C10:1) + proton + Malonyl-[acyl-carrier protein] -> 3-oxo-cis-dodec-5-enoyl-[acyl-carrier protein] + acyl carrier protein + Carbon dioxide in the cytosol. 3-oxoacyl-[acyl-carrier-protein] synthase (n-C12:1) (EC 2.3.1.41), no gene assigned.
- proton + Malonyl-[acyl-carrier protein] + cis-tetradec-7-enoyl-[acyl-carrier protein] (n-C14:1) -> 3-oxo-cis-palm-9-eoyl-[acyl-carrier protein] + acyl carrier protein + Carbon dioxide in the cytosol. 3-oxoacyl-[acyl-carrier-protein] synthase (n-C16:1) (EC 2.3.1.41), no gene assigned.
- proton + cis-hexadec-9-enoyl-[acyl-carrier protein] (n-C16:1) + Malonyl-[acyl-carrier protein] -> 3-oxo-cis-vacc-11-enoyl-[acyl-carrier protein] + acyl carrier protein + Carbon dioxide in the cytosol. 3-oxoacyl-[acyl-carrier-protein] synthase (n-C18:1) (EC 2.3.1.41), no gene assigned.
- 2-methylpropionyl-ACP,isobutyryl-ACP + proton + Malonyl-[acyl-carrier protein] -> 4-methyl-3-oxo-pentanoyl-ACP + acyl carrier protein + Carbon dioxide in the cytosol. 2-methylpropionyl-ACPmalonyl-[acyl-carrier-protein] C-acyltransferase (decarboxylating) (EC 2.3.1.41), encoded by g.1455.peg.924 and g.1455.peg.768. MetaNetX MNXR47568.
- 4-methyl-3-oxo-pentanoyl-ACP + proton + Nicotinamide adenine dinucleotide phosphate - reduced <-> 4-methyl-3-hydroxy-pentanoyl-ACP + Nicotinamide adenine dinucleotide phosphate in the cytosol. 4-methyl-3-oxo-pentanoyl-ACPNADP+ oxidoreductase (EC 1.1.1.100), encoded by g.1455.peg.781 or g.1455.peg.220 or g.1455.peg.1079. MetaNetX MNXR27684.
- 3-methylbutanoyl-ACP,isovaleryl-ACP + proton + Malonyl-[acyl-carrier protein] -> 5-methyl-3-oxo-hexanoyl-ACP + acyl carrier protein + Carbon dioxide in the cytosol. 3-methylbutanoyl-ACPmalonyl-[acyl-carrier-protein] C-acyltransferase (decarboxylating) (EC 2.3.1.41), encoded by g.1455.peg.768 and g.1455.peg.924. MetaNetX MNXR47561.
- 5-methyl-3-oxo-hexanoyl-ACP + proton + Nicotinamide adenine dinucleotide phosphate - reduced <-> 5-methyl-3-hydroxy-hexanoyl-ACP + Nicotinamide adenine dinucleotide phosphate in the cytosol. 5-methyl-3-oxo-hexanoyl-ACPNADP+ oxidoreductase (EC 1.1.1.100), encoded by g.1455.peg.1079 or g.1455.peg.220 or g.1455.peg.781. MetaNetX MNXR27659.
- 5-methyl-3-hydroxy-hexanoyl-ACP -> 5-methyl-trans-hex-2-enoyl-ACP + Water in the cytosol. 5-methyl-3-hydroxy-hexanoyl-ACP hydro-lyase (EC 4.2.1.59), no gene assigned. MetaNetX MNXR27660.
- 5-methyl-trans-hex-2-enoyl-ACP + proton + Nicotinamide adenine dinucleotide - reduced -> 5-methyl-hexanoyl-ACP + Nicotinamide adenine dinucleotide in the cytosol. 5-methyl-trans-hex-2-enoyl-ACPNAD+ oxidoreductase (A-specific) (EC 1.3.1.9), encoded by g.1455.peg.259. MetaNetX MNXR27713.
- 5-methyl-hexanoyl-ACP + proton + Malonyl-[acyl-carrier protein] -> 7-methyl-3-oxo-octanoyl-ACP + acyl carrier protein + Carbon dioxide in the cytosol. 5-methyl-hexanoyl-ACPmalonyl-[acyl-carrier-protein] C-acyltransferase (decarboxylating) (EC 2.3.1.41), encoded by g.1455.peg.924 and g.1455.peg.768. MetaNetX MNXR47562.
- 7-methyl-3-oxo-octanoyl-ACP + proton + Nicotinamide adenine dinucleotide phosphate - reduced <-> 7-methyl-3-hydroxy-octanoyl-ACP + Nicotinamide adenine dinucleotide phosphate in the cytosol. 7-methyl-3-oxo-octanoyl-ACPNADP+ oxidoreductase (EC 1.1.1.100), encoded by g.1455.peg.1079 or g.1455.peg.781 or g.1455.peg.220. MetaNetX MNXR27663.
- 7-methyl-3-hydroxy-octanoyl-ACP -> 7-methyl-trans-oct-2-enoyl-ACP + Water in the cytosol. 7-methyl-3-hydroxy-octanoyl-ACP hydro-lyase (EC 4.2.1.59), no gene assigned. MetaNetX MNXR27664.
- 7-methyl-trans-oct-2-enoyl-ACP + proton + Nicotinamide adenine dinucleotide - reduced -> 7-methyl-octanoyl-ACP + Nicotinamide adenine dinucleotide in the cytosol. 7-methyl-trans-oct-2-enoyl-ACPNAD+ oxidoreductase (A-specific) (EC 1.3.1.9), encoded by g.1455.peg.259. MetaNetX MNXR27714.
- 7-methyl-octanoyl-ACP + proton + Malonyl-[acyl-carrier protein] -> 9-methyl-3-oxo-decanoyl-ACP + acyl carrier protein + Carbon dioxide in the cytosol. 7-methyl-octanoyl-ACPmalonyl-[acyl-carrier-protein] C-acyltransferase (decarboxylating) (EC 2.3.1.41), encoded by g.1455.peg.924 and g.1455.peg.768. MetaNetX MNXR47563.
- 9-methyl-3-oxo-decanoyl-ACP + proton + Nicotinamide adenine dinucleotide phosphate - reduced <-> 9-methyl-3-hydroxy-decanoyl-ACP + Nicotinamide adenine dinucleotide phosphate in the cytosol. 9-methyl-3-oxo-decanoyl-ACPNADP+ oxidoreductase (EC 1.1.1.100), encoded by g.1455.peg.1079 or g.1455.peg.220 or g.1455.peg.781. MetaNetX MNXR27667.
- 9-methyl-3-hydroxy-decanoyl-ACP -> 9-methyl-trans-dec-2-enoyl-ACP + Water in the cytosol. 9-methyl-3-hydroxy-decanoyl-ACP hydro-lyase (EC 4.2.1.59), no gene assigned. MetaNetX MNXR27668.
- 9-methyl-trans-dec-2-enoyl-ACP + proton + Nicotinamide adenine dinucleotide - reduced -> 9-methyl-decanoyl-ACP + Nicotinamide adenine dinucleotide in the cytosol. 9-methyl-trans-dec-2-enoyl-ACPNAD+ oxidoreductase (A-specific) (EC 1.3.1.9), encoded by g.1455.peg.259. MetaNetX MNXR27715.
- 9-methyl-decanoyl-ACP + proton + Malonyl-[acyl-carrier protein] -> 11-methyl-3-oxo-dodecanoyl-ACP + acyl carrier protein + Carbon dioxide in the cytosol. 9-methyl-decanoyl-ACPmalonyl-[acyl-carrier-protein] C-acyltransferase (decarboxylating) (EC 2.3.1.41), encoded by g.1455.peg.924 and g.1455.peg.768. MetaNetX MNXR47564.
- 11-methyl-3-oxo-dodecanoyl-ACP + proton + Nicotinamide adenine dinucleotide phosphate - reduced <-> 11-methyl-3-hydroxy-dodecanoyl-ACP + Nicotinamide adenine dinucleotide phosphate in the cytosol. 11-methyl-3-oxo-dodecanoyl-ACPNADP+ oxidoreductase (EC 1.1.1.100), encoded by g.1455.peg.781 or g.1455.peg.220 or g.1455.peg.1079. MetaNetX MNXR27671.
- 11-methyl-3-hydroxy-dodecanoyl-ACP -> 11-methyl-trans-dodec-2-enoyl-ACP + Water in the cytosol. 11-methyl-3-hydroxy-dodecanoyl-ACP hydro-lyase (EC 4.2.1.59), no gene assigned. MetaNetX MNXR27672.
- 11-methyl-trans-dodec-2-enoyl-ACP + proton + Nicotinamide adenine dinucleotide - reduced -> 11-methyl-dodecanoyl-ACP + Nicotinamide adenine dinucleotide in the cytosol. 11-methyl-trans-dodec-2-enoyl-ACPNAD+ oxidoreductase (A-specific) (EC 1.3.1.9), encoded by g.1455.peg.259. MetaNetX MNXR27716.
- 11-methyl-dodecanoyl-ACP + proton + Malonyl-[acyl-carrier protein] -> 13-methyl-3-oxo-tetra-decanoyl-ACP + acyl carrier protein + Carbon dioxide in the cytosol. 11-methyl-dodecanoyl-ACPmalonyl-[acyl-carrier-protein] C-acyltransferase (decarboxylating) (EC 2.3.1.41), encoded by g.1455.peg.768 and g.1455.peg.924. MetaNetX MNXR47565.
- 13-methyl-3-oxo-tetra-decanoyl-ACP + proton + Nicotinamide adenine dinucleotide phosphate - reduced <-> 13-methyl-3-hydroxy-tetra-decanoyl-ACP + Nicotinamide adenine dinucleotide phosphate in the cytosol. 13-methyl-3-oxo-tetra-decanoyl-ACPNADP+ oxidoreductase (EC 1.1.1.100), encoded by g.1455.peg.1079 or g.1455.peg.781 or g.1455.peg.220. MetaNetX MNXR27675.
- 13-methyl-3-hydroxy-tetra-decanoyl-ACP -> 13-methyl-trans-tetra-dec-2-enoyl-ACP + Water in the cytosol. 13-methyl-3-hydroxy-tetra-decanoyl-ACP hydro-lyase (EC 4.2.1.59), no gene assigned. MetaNetX MNXR27676.
- 13-methyl-trans-tetra-dec-2-enoyl-ACP + proton + Nicotinamide adenine dinucleotide - reduced -> 13-methyl-tetra-decanoyl-ACP + Nicotinamide adenine dinucleotide in the cytosol. 13-methyl-trans-tetra-dec-2-enoyl-ACPNAD+ oxidoreductase (A-specific) (EC 1.3.1.9), encoded by g.1455.peg.259. MetaNetX MNXR27717.
- 13-methyl-tetra-decanoyl-ACP + proton + Malonyl-[acyl-carrier protein] -> 15-methyl-3-oxo-hexa-decanoyl-ACP + acyl carrier protein + Carbon dioxide in the cytosol. 13-methyl-tetra-decanoyl-ACPmalonyl-[acyl-carrier-protein] C-acyltransferase (decarboxylating) (EC 2.3.1.41), encoded by g.1455.peg.768 and g.1455.peg.924. MetaNetX MNXR47566.
- 15-methyl-3-oxo-hexa-decanoyl-ACP + proton + Nicotinamide adenine dinucleotide phosphate - reduced <-> 15-methyl-3-hydroxy-hexa-decanoyl-ACP + Nicotinamide adenine dinucleotide phosphate in the cytosol. 15-methyl-3-oxo-hexa-decanoyl-ACPNADP+ oxidoreductase (EC 1.1.1.100), encoded by g.1455.peg.1079 or g.1455.peg.781 or g.1455.peg.220. MetaNetX MNXR27679.
- 15-methyl-3-hydroxy-hexa-decanoyl-ACP -> 15-methyl-trans-hexa-dec-2-enoyl-ACP + Water in the cytosol. 15-methyl-3-hydroxy-hexa-decanoyl-ACP hydro-lyase (EC 4.2.1.59), no gene assigned. MetaNetX MNXR27680.
- 15-methyl-trans-hexa-dec-2-enoyl-ACP + proton + Nicotinamide adenine dinucleotide - reduced -> 15-methyl-hexa-decanoyl-ACP + Nicotinamide adenine dinucleotide in the cytosol. 15-methyl-trans-hexa-dec-2-enoyl-ACPNAD+ oxidoreductase (A-specific) (EC 1.3.1.9), encoded by g.1455.peg.259. MetaNetX MNXR27718.
- 2-methylbutanoyl-ACP,2-methylbutyryl-ACP + proton + Malonyl-[acyl-carrier protein] -> 4-methyl-3-oxo-hexanoyl-ACP + acyl carrier protein + Carbon dioxide in the cytosol. 4-methyl-3-oxo-hexanoyl-ACPmalonyl-[acyl-carrier-protein] C-acyltransferase (decarboxylating) (EC 2.3.1.41), encoded by g.1455.peg.768 and g.1455.peg.924. MetaNetX MNXR47554.
- 4-methyl-3-oxo-hexanoyl-ACP + proton + Nicotinamide adenine dinucleotide phosphate - reduced <-> 4-methyl-3-hydroxy-hexanoyl-ACP + Nicotinamide adenine dinucleotide phosphate in the cytosol. 4-methyl-3-oxo-hexanoyl-ACPNADP+ oxidoreductase (EC 1.1.1.100), encoded by g.1455.peg.1079 or g.1455.peg.781 or g.1455.peg.220. MetaNetX MNXR27634.
- 4-methyl-3-hydroxy-hexanoyl-ACP -> 4-methyl-trans-hex-2-enoyl-ACP + Water in the cytosol. 4-methyl-3-hydroxy-hexanoyl-ACP hydro-lyase (EC 4.2.1.59), no gene assigned. MetaNetX MNXR27635.
- 4-methyl-trans-hex-2-enoyl-ACP + proton + Nicotinamide adenine dinucleotide - reduced -> 4-methyl-hexanoyl-ACP + Nicotinamide adenine dinucleotide in the cytosol. 4-methyl-trans-hex-2-enoyl-ACPNAD+ oxidoreductase (A-specific) (EC 1.3.1.9), encoded by g.1455.peg.259. MetaNetX MNXR27707.
- 4-methyl-hexanoyl-ACP + proton + Malonyl-[acyl-carrier protein] -> 6-methyl-3-oxo-octanoyl-ACP + acyl carrier protein + Carbon dioxide in the cytosol. 4-methyl-hexanoyl-ACPmalonyl-[acyl-carrier-protein] C-acyltransferase (decarboxylating) (EC 2.3.1.41), encoded by g.1455.peg.768 and g.1455.peg.924. MetaNetX MNXR47555.
- 6-methyl-3-oxo-octanoyl-ACP + proton + Nicotinamide adenine dinucleotide phosphate - reduced <-> 6-methyl-3-hydroxy-octanoyl-ACP + Nicotinamide adenine dinucleotide phosphate in the cytosol. 6-methyl-3-oxo-octanoyl-ACPNADP+ oxidoreductase (EC 1.1.1.100), encoded by g.1455.peg.220 or g.1455.peg.781 or g.1455.peg.1079. MetaNetX MNXR27638.
- 6-methyl-3-hydroxy-octanoyl-ACP -> 6-methyl-trans-oct-2-enoyl-ACP + Water in the cytosol. 6-methyl-3-hydroxy-octanoyl-ACP hydro-lyase (EC 4.2.1.59), no gene assigned. MetaNetX MNXR27639.
- 6-methyl-trans-oct-2-enoyl-ACP + proton + Nicotinamide adenine dinucleotide - reduced -> 6-methyl-octanoyl-ACP + Nicotinamide adenine dinucleotide in the cytosol. 6-methyl-trans-oct-2-enoyl-ACPNAD+ oxidoreductase (A-specific) (EC 1.3.1.9), encoded by g.1455.peg.259. MetaNetX MNXR27708.
- 6-methyl-octanoyl-ACP + proton + Malonyl-[acyl-carrier protein] -> 8-methyl-3-oxo-decanoyl-ACP + acyl carrier protein + Carbon dioxide in the cytosol. 6-methyl-octanoyl-ACPmalonyl-[acyl-carrier-protein] C-acyltransferase (decarboxylating) (EC 2.3.1.41), encoded by g.1455.peg.924 and g.1455.peg.768. MetaNetX MNXR47556.
- 8-methyl-3-oxo-decanoyl-ACP + proton + Nicotinamide adenine dinucleotide phosphate - reduced <-> 8-methyl-3-hydroxy-decanoyl-ACP + Nicotinamide adenine dinucleotide phosphate in the cytosol. 8-methyl-3-oxo-decanoyl-ACPNADP+ oxidoreductase (EC 1.1.1.100), encoded by g.1455.peg.220 or g.1455.peg.781 or g.1455.peg.1079. MetaNetX MNXR27642.
- 8-methyl-3-hydroxy-decanoyl-ACP -> 8-methyl-trans-dec-2-enoyl-ACP + Water in the cytosol. 8-methyl-3-hydroxy-decanoyl-ACP hydro-lyase (EC 4.2.1.59), no gene assigned. MetaNetX MNXR27643.
- 8-methyl-trans-dec-2-enoyl-ACP + proton + Nicotinamide adenine dinucleotide - reduced -> 8-methyl-decanoyl-ACP + Nicotinamide adenine dinucleotide in the cytosol. 8-methyl-trans-dec-2-enoyl-ACPNAD+ oxidoreductase (A-specific) (EC 1.3.1.9), encoded by g.1455.peg.259. MetaNetX MNXR27709.
- 8-methyl-decanoyl-ACP + proton + Malonyl-[acyl-carrier protein] -> 10-methyl-3-oxo-dodecanoyl-ACP + acyl carrier protein + Carbon dioxide in the cytosol. 8-methyl-decanoyl-ACPmalonyl-[acyl-carrier-protein] C-acyltransferase (decarboxylating) (EC 2.3.1.41), encoded by g.1455.peg.768 and g.1455.peg.924. MetaNetX MNXR47557.
- 10-methyl-3-oxo-dodecanoyl-ACP + proton + Nicotinamide adenine dinucleotide phosphate - reduced <-> 10-methyl-3-hydroxy-dodecanoyl-ACP + Nicotinamide adenine dinucleotide phosphate in the cytosol. 10-methyl-3-oxo-dodecanoyl-ACPNADP+ oxidoreductase (EC 1.1.1.100), encoded by g.1455.peg.220 or g.1455.peg.781 or g.1455.peg.1079. MetaNetX MNXR27646.
- 10-methyl-3-hydroxy-dodecanoyl-ACP -> 10-methyl-trans-dodec-2-enoyl-ACP + Water in the cytosol. 10-methyl-3-hydroxy-dodecanoyl-ACP hydro-lyase (EC 4.2.1.59), no gene assigned. MetaNetX MNXR27647.
- 10-methyl-trans-dodec-2-enoyl-ACP + proton + Nicotinamide adenine dinucleotide - reduced -> 10-methyl-dodecanoyl-ACP + Nicotinamide adenine dinucleotide in the cytosol. 10-methyl-trans-dodec-2-enoyl-ACPNAD+ oxidoreductase (A-specific) (EC 1.3.1.9), encoded by g.1455.peg.259. MetaNetX MNXR27710.
- 10-methyl-dodecanoyl-ACP + proton + Malonyl-[acyl-carrier protein] -> 12-methyl-3-oxo-tetra-decanoyl-ACP + acyl carrier protein + Carbon dioxide in the cytosol. 10-methyl-dodecanoyl-ACPmalonyl-[acyl-carrier-protein] C-acyltransferase (decarboxylating) (EC 2.3.1.41), encoded by g.1455.peg.924 and g.1455.peg.768. MetaNetX MNXR47558.
- 12-methyl-3-oxo-tetra-decanoyl-ACP + proton + Nicotinamide adenine dinucleotide phosphate - reduced <-> 12-methyl-3-hydroxy-tetra-decanoyl-ACP + Nicotinamide adenine dinucleotide phosphate in the cytosol. 12-methyl-3-oxo-tetra-decanoyl-ACPNADP+ oxidoreductase (EC 1.1.1.100), encoded by g.1455.peg.1079 or g.1455.peg.781 or g.1455.peg.220. MetaNetX MNXR27650.
- 12-methyl-3-hydroxy-tetra-decanoyl-ACP -> 12-methyl-trans-tetra-dec-2-enoyl-ACP + Water in the cytosol. 12-methyl-3-hydroxy-tetra-decanoyl-ACP hydro-lyase (EC 4.2.1.59), no gene assigned. MetaNetX MNXR27651.
- 12-methyl-trans-tetra-dec-2-enoyl-ACP + proton + Nicotinamide adenine dinucleotide - reduced -> 12-methyl-tetra-decanoyl-ACP + Nicotinamide adenine dinucleotide in the cytosol. 12-methyl-trans-tetra-dec-2-enoyl-ACPNAD+ oxidoreductase (A-specific) (EC 1.3.1.9), encoded by g.1455.peg.259. MetaNetX MNXR27711.
- 12-methyl-tetra-decanoyl-ACP + proton + Malonyl-[acyl-carrier protein] -> 14-methyl-3-oxo-hexa-decanoyl-ACP + acyl carrier protein + Carbon dioxide in the cytosol. 12-methyl-tetra-decanoyl-ACPmalonyl-[acyl-carrier-protein] C-acyltransferase (decarboxylating) (EC 2.3.1.41), encoded by g.1455.peg.924 and g.1455.peg.768. MetaNetX MNXR47559.
- 14-methyl-3-oxo-hexa-decanoyl-ACP + proton + Nicotinamide adenine dinucleotide phosphate - reduced <-> 14-methyl-3-hydroxy-hexa-decanoyl-ACP + Nicotinamide adenine dinucleotide phosphate in the cytosol. 14-methyl-3-oxo-hexa-decanoyl-ACPNADP+ oxidoreductase (EC 1.1.1.100), encoded by g.1455.peg.220 or g.1455.peg.781 or g.1455.peg.1079. MetaNetX MNXR27654.
- 14-methyl-3-hydroxy-hexa-decanoyl-ACP -> 14-methyl-trans-hexa-dec-2-enoyl-ACP + Water in the cytosol. 14-methyl-3-hydroxy-hexa-decanoyl-ACP hydro-lyase (EC 4.2.1.59), no gene assigned. MetaNetX MNXR27655.
- 14-methyl-trans-hexa-dec-2-enoyl-ACP + proton + Nicotinamide adenine dinucleotide - reduced -> 14-methyl-hexa-decanoyl-ACP + Nicotinamide adenine dinucleotide in the cytosol. 14-methyl-trans-hexa-dec-2-enoyl-ACPNAD+ oxidoreductase (A-specific) (EC 1.3.1.9), encoded by g.1455.peg.259. MetaNetX MNXR27712.
- proton + Nicotinamide adenine dinucleotide - reduced + trans-Dec-2-enoyl-[acyl-carrier protein] -> Decanoyl-ACP (n-C10:0ACP) + Nicotinamide adenine dinucleotide in the cytosol. enoyl-[acyl-carrier-protein] reductase (NADH) (n-C10:0) (EC 1.3.1.9), encoded by g.1455.peg.259. MetaNetX MNXR68768.
- Decanoyl-ACP (n-C10:0ACP) + proton + Malonyl-[acyl-carrier protein] -> 3-Oxododecanoyl-[acyl-carrier protein] + acyl carrier protein + Carbon dioxide in the cytosol. 3-oxoacyl-[acyl-carrier-protein] synthase (n-C12:0) (EC 2.3.1.41), encoded by g.1455.peg.768 and g.1455.peg.924. MetaNetX MNXR81381.
- 3-Oxododecanoyl-[acyl-carrier protein] + proton + Nicotinamide adenine dinucleotide phosphate - reduced <-> (R)-3-Hydroxydodecanoyl-[acyl-carrier protein] + Nicotinamide adenine dinucleotide phosphate in the cytosol. 3-oxoacyl-[acyl-carrier-protein] reductase (n-C12:0) (EC 1.1.1.100), encoded by g.1455.peg.220 or g.1455.peg.781 or g.1455.peg.1079. MetaNetX MNXR68184.
- 10-methyl-trans-undec-2-enoyl-ACP + proton + Nicotinamide adenine dinucleotide - reduced -> 10-methyl-undecanoyl-ACP + Nicotinamide adenine dinucleotide in the cytosol. 10-methyl-trans-undec-2-enoyl-ACPNAD+ oxidoreductase (A-specific) (EC 1.3.1.9), encoded by g.1455.peg.259. MetaNetX MNXR27722.
- 10-methyl-undecanoyl-ACP + proton + Malonyl-[acyl-carrier protein] -> 12-methyl-3-oxo-tridecanoyl-ACP + acyl carrier protein + Carbon dioxide in the cytosol. 10-methyl-undecanoyl-ACPmalonyl-[acyl-carrier-protein] C-acyltransferase (decarboxylating) (EC 2.3.1.41), encoded by g.1455.peg.768 and g.1455.peg.924. MetaNetX MNXR47572.
- 12-methyl-3-oxo-tridecanoyl-ACP + proton + Nicotinamide adenine dinucleotide phosphate - reduced <-> 12-methyl-3-hydroxy-tridecanoyl-ACP + Nicotinamide adenine dinucleotide phosphate in the cytosol. 12-methyl-3-oxo-tridecanoyl-ACPNADP+ oxidoreductase (EC 1.1.1.100), encoded by g.1455.peg.1079 or g.1455.peg.781 or g.1455.peg.220. MetaNetX MNXR27700.
- proton + Nicotinamide adenine dinucleotide - reduced + trans-Dodec-2-enoyl-[acyl-carrier protein] -> Dodecanoyl-ACP (n-C12:0ACP) + Nicotinamide adenine dinucleotide in the cytosol. enoyl-[acyl-carrier-protein] reductase (NADH) (n-C12:0) (EC 1.3.1.9), encoded by g.1455.peg.259. MetaNetX MNXR68770.
- Dodecanoyl-ACP (n-C12:0ACP) + proton + Malonyl-[acyl-carrier protein] -> 3-Oxotetradecanoyl-[acyl-carrier protein] + acyl carrier protein + Carbon dioxide in the cytosol. 3-oxoacyl-[acyl-carrier-protein] synthase (n-C14:0) (EC 2.3.1.41), encoded by g.1455.peg.924 and g.1455.peg.768. MetaNetX MNXR81382.
- 3-Oxotetradecanoyl-[acyl-carrier protein] + proton + Nicotinamide adenine dinucleotide phosphate - reduced <-> (R)-3-Hydroxytetradecanoyl-[acyl-carrier protein] + Nicotinamide adenine dinucleotide phosphate in the cytosol. 3-oxoacyl-[acyl-carrier-protein] reductase (n-C14:0) (EC 1.1.1.100), encoded by g.1455.peg.781 or g.1455.peg.220 or g.1455.peg.1079. MetaNetX MNXR68185.
- proton + Nicotinamide adenine dinucleotide - reduced + trans-3-cis-5-dodecenoyl-[acyl-carrier protein] -> cis-dodec-5-enoyl-[acyl-carrier protein] (n-C12:1) + Nicotinamide adenine dinucleotide in the cytosol. enoyl-[acyl-carrier-protein] reductase (NADH) (n-C12:1) (EC 1.3.1.9), no gene assigned.
- cis-dodec-5-enoyl-[acyl-carrier protein] (n-C12:1) + proton + Malonyl-[acyl-carrier protein] -> 3-oxo-cis-myristol-7-eoyl-[acyl-carrier protein] + acyl carrier protein + Carbon dioxide in the cytosol. 3-oxoacyl-[acyl-carrier-protein] synthase (n-C14:1) (EC 2.3.1.41), no gene assigned.
- 12-methyl-trans-tridec-2-enoyl-ACP + proton + Nicotinamide adenine dinucleotide - reduced -> 12-methyl-tridecanoyl-ACP + Nicotinamide adenine dinucleotide in the cytosol. 12-methyl-trans-tridec-2-enoyl-ACPNAD+ oxidoreductase (A-specific) (EC 1.3.1.9), encoded by g.1455.peg.259. MetaNetX MNXR27723.
- 12-methyl-tridecanoyl-ACP + proton + Malonyl-[acyl-carrier protein] -> 14-methyl-3-oxo-pentadecanoyl-ACP + acyl carrier protein + Carbon dioxide in the cytosol. 12-methyl-tridecanoyl-ACPmalonyl-[acyl-carrier-protein] C-acyltransferase (decarboxylating) (EC 2.3.1.41), encoded by g.1455.peg.768 and g.1455.peg.924. MetaNetX MNXR47573.
- 14-methyl-3-oxo-pentadecanoyl-ACP + proton + Nicotinamide adenine dinucleotide phosphate - reduced <-> 14-methyl-3-hydroxy-pentadecanoyl-ACP + Nicotinamide adenine dinucleotide phosphate in the cytosol. 14-methyl-3-oxo-pentadecanoyl-ACPNADP+ oxidoreductase (EC 1.1.1.100), encoded by g.1455.peg.781 or g.1455.peg.220 or g.1455.peg.1079. MetaNetX MNXR27704.
- proton + Nicotinamide adenine dinucleotide - reduced + trans-Tetradec-2-enoyl-[acyl-carrier protein] -> Myristoyl-ACP (n-C14:0ACP) + Nicotinamide adenine dinucleotide in the cytosol. enoyl-[acyl-carrier-protein] reductase (NADH) (n-C14:0) (EC 1.3.1.9), encoded by g.1455.peg.259. MetaNetX MNXR68773.
- proton + Malonyl-[acyl-carrier protein] + Myristoyl-ACP (n-C14:0ACP) -> 3-Oxohexadecanoyl-[acyl-carrier protein] + acyl carrier protein + Carbon dioxide in the cytosol. 3-oxoacyl-[acyl-carrier-protein] synthase (n-C16:0) (EC 2.3.1.41), encoded by g.1455.peg.768 and g.1455.peg.924. MetaNetX MNXR81383.
- 3-Oxohexadecanoyl-[acyl-carrier protein] + proton + Nicotinamide adenine dinucleotide phosphate - reduced <-> R-3-hydroxypalmitoyl-[acyl-carrier protein] + Nicotinamide adenine dinucleotide phosphate in the cytosol. 3-oxoacyl-[acyl-carrier-protein] reductase (n-C16:0) (EC 1.1.1.100), encoded by g.1455.peg.1079 or g.1455.peg.781 or g.1455.peg.220. MetaNetX MNXR68186.
- 14-methyl-trans-pentadec-2-enoyl-ACP + proton + Nicotinamide adenine dinucleotide - reduced -> 14-methyl-pentadecanoyl-ACP + Nicotinamide adenine dinucleotide in the cytosol. 14-methyl-trans-pentadec-2-enoyl-ACPNAD+ oxidoreductase (A-specific) (EC 1.3.1.9), encoded by g.1455.peg.259. MetaNetX MNXR27724.
- proton + Nicotinamide adenine dinucleotide - reduced + trans-Hexadec-2-enoyl-[acyl-carrier protein] -> Nicotinamide adenine dinucleotide + Palmitoyl-ACP (n-C16:0ACP) in the cytosol. enoyl-[acyl-carrier-protein] reductase (NADH) (n-C16:0) (EC 1.3.1.9), encoded by g.1455.peg.259. MetaNetX MNXR74372.
- proton + Malonyl-[acyl-carrier protein] + Palmitoyl-ACP (n-C16:0ACP) -> 3-Oxooctadecanoyl-[acyl-carrier protein] + acyl carrier protein + Carbon dioxide in the cytosol. 3-oxoacyl-[acyl-carrier-protein] synthase (n-C18:0) (EC 2.3.1.41), encoded by g.1455.peg.924 and g.1455.peg.768. MetaNetX MNXR79893.
- 3-Oxooctadecanoyl-[acyl-carrier protein] + proton + Nicotinamide adenine dinucleotide phosphate - reduced <-> (R)-3-Hydroxyoctadecanoyl-[acyl-carrier protein] + Nicotinamide adenine dinucleotide phosphate in the cytosol. 3-oxoacyl-[acyl-carrier-protein] reductase (n-C18:0) (EC 1.1.1.100), encoded by g.1455.peg.220 or g.1455.peg.781 or g.1455.peg.1079. MetaNetX MNXR27735.
- proton + Nicotinamide adenine dinucleotide - reduced + trans-octadec-2-enoyl-[acyl-carrier protein] -> Nicotinamide adenine dinucleotide + Octadecanoyl-ACP (n-C18:0ACP) in the cytosol. enoyl-[acyl-carrier-protein] reductase (NADH) (n-C18:0) (EC 1.3.1.9), encoded by g.1455.peg.259. MetaNetX MNXR27738.
- But-2-enoyl-[acyl-carrier protein] + proton + Nicotinamide adenine dinucleotide - reduced -> Butyryl-ACP (n-C4:0ACP) + Nicotinamide adenine dinucleotide in the cytosol. enoyl-[acyl-carrier-protein] reductase (NADH) (n-C4:0) (EC 1.3.1.9), encoded by g.1455.peg.259.
- Butyryl-ACP (n-C4:0ACP) + proton + Malonyl-[acyl-carrier protein] -> 3-Oxohexanoyl-[acyl-carrier protein] + acyl carrier protein + Carbon dioxide in the cytosol. 3-oxoacyl-[acyl-carrier-protein] synthase (n-C6:0) (EC 2.3.1.41), encoded by g.1455.peg.768 and g.1455.peg.924. MetaNetX MNXR81385.
- 3-Oxohexanoyl-[acyl-carrier protein] + proton + Nicotinamide adenine dinucleotide phosphate - reduced <-> (R)-3-Hydroxyhexanoyl-[acyl-carrier protein] + Nicotinamide adenine dinucleotide phosphate in the cytosol. 3-oxoacyl-[acyl-carrier-protein] reductase (n-C6:0) (EC 1.1.1.100), encoded by g.1455.peg.1079 or g.1455.peg.220 or g.1455.peg.781. MetaNetX MNXR68190.
- 4-methyl-trans-pent-2-enoyl-ACP + proton + Nicotinamide adenine dinucleotide - reduced -> 4-methyl-pentanoyl-ACP + Nicotinamide adenine dinucleotide in the cytosol. 4-methyl-trans-pent-2-enoyl-ACPNAD+ oxidoreductase (A-specific) (EC 1.3.1.9), encoded by g.1455.peg.259. MetaNetX MNXR27719.
- 4-methyl-pentanoyl-ACP + proton + Malonyl-[acyl-carrier protein] -> 6-methyl-3-oxo-heptanoyl-ACP + acyl carrier protein + Carbon dioxide in the cytosol. 4-methyl-pentanoyl-ACPmalonyl-[acyl-carrier-protein] C-acyltransferase (decarboxylating) (EC 2.3.1.41), encoded by g.1455.peg.924 and g.1455.peg.768. MetaNetX MNXR47569.
- 6-methyl-3-oxo-heptanoyl-ACP + proton + Nicotinamide adenine dinucleotide phosphate - reduced <-> 6-methyl-3-hydroxy-heptanoyl-ACP + Nicotinamide adenine dinucleotide phosphate in the cytosol. 6-methyl-3-oxo-heptanoyl-ACPNADP+ oxidoreductase (EC 1.1.1.100), encoded by g.1455.peg.220 or g.1455.peg.781 or g.1455.peg.1079. MetaNetX MNXR27688.
- proton + Nicotinamide adenine dinucleotide - reduced + trans-Hex-2-enoyl-[acyl-carrier protein] -> Hexanoyl-ACP (n-C6:0ACP) + Nicotinamide adenine dinucleotide in the cytosol. enoyl-[acyl-carrier-protein] reductase (NADH) (n-C6:0) (EC 1.3.1.9), encoded by g.1455.peg.259. MetaNetX MNXR68780.
- proton + Hexanoyl-ACP (n-C6:0ACP) + Malonyl-[acyl-carrier protein] -> 3-Oxooctanoyl-[acyl-carrier protein] + acyl carrier protein + Carbon dioxide in the cytosol. 3-oxoacyl-[acyl-carrier-protein] synthase (n-C8:0) (EC 2.3.1.41), encoded by g.1455.peg.768 and g.1455.peg.924. MetaNetX MNXR81386.
- 3-Oxooctanoyl-[acyl-carrier protein] + proton + Nicotinamide adenine dinucleotide phosphate - reduced <-> (R)-3-Hydroxyoctanoyl-[acyl-carrier protein] + Nicotinamide adenine dinucleotide phosphate in the cytosol. 3-oxoacyl-[acyl-carrier-protein] reductase (n-C8:0) (EC 1.1.1.100), encoded by g.1455.peg.1079 or g.1455.peg.781 or g.1455.peg.220. MetaNetX MNXR68191.
- 6-methyl-trans-hept-2-enoyl-ACP + proton + Nicotinamide adenine dinucleotide - reduced -> 6-methyl-heptanoyl-ACP + Nicotinamide adenine dinucleotide in the cytosol. 6-methyl-trans-hept-2-enoyl-ACPNAD+ oxidoreductase (A-specific) (EC 1.3.1.9), encoded by g.1455.peg.259. MetaNetX MNXR27720.
- 6-methyl-heptanoyl-ACP + proton + Malonyl-[acyl-carrier protein] -> 8-methyl-3-oxo-nonanoyl-ACP + acyl carrier protein + Carbon dioxide in the cytosol. 6-methyl-heptanoyl-ACPmalonyl-[acyl-carrier-protein] C-acyltransferase (decarboxylating) (EC 2.3.1.41), encoded by g.1455.peg.924 and g.1455.peg.768. MetaNetX MNXR47570.
- 8-methyl-3-oxo-nonanoyl-ACP + proton + Nicotinamide adenine dinucleotide phosphate - reduced <-> 8-methyl-3-hydroxy-nonanoyl-ACP + Nicotinamide adenine dinucleotide phosphate in the cytosol. 8-methyl-3-oxo-nonanoyl-ACPNADP+ oxidoreductase (EC 1.1.1.100), encoded by g.1455.peg.220 or g.1455.peg.781 or g.1455.peg.1079. MetaNetX MNXR27692.
- proton + Nicotinamide adenine dinucleotide - reduced + trans-Oct-2-enoyl-[acyl-carrier protein] -> Nicotinamide adenine dinucleotide + Octanoyl-ACP (n-C8:0ACP) in the cytosol. enoyl-[acyl-carrier-protein] reductase (NADH) (n-C8:0) (EC 1.3.1.9), encoded by g.1455.peg.259. MetaNetX MNXR68782.
- proton + Malonyl-[acyl-carrier protein] + Octanoyl-ACP (n-C8:0ACP) -> 3-Oxodecanoyl-[acyl-carrier protein] + acyl carrier protein + Carbon dioxide in the cytosol. 3-oxoacyl-[acyl-carrier-protein] synthase (n-C10:0) (EC 2.3.1.41), encoded by g.1455.peg.924 and g.1455.peg.768. MetaNetX MNXR81380.
- 3-Oxodecanoyl-[acyl-carrier protein] + proton + Nicotinamide adenine dinucleotide phosphate - reduced <-> (R)-3-Hydroxydecanoyl-[acyl-carrier protein] + Nicotinamide adenine dinucleotide phosphate in the cytosol. 3-oxoacyl-[acyl-carrier-protein] reductase (n-C10:0) (EC 1.1.1.100), encoded by g.1455.peg.781 or g.1455.peg.220 or g.1455.peg.1079. MetaNetX MNXR68183.
- 8-methyl-trans-non-2-enoyl-ACP + proton + Nicotinamide adenine dinucleotide - reduced -> 8-methyl-nonanoyl-ACP + Nicotinamide adenine dinucleotide in the cytosol. 8-methyl-trans-non-2-enoyl-ACPNAD+ oxidoreductase (A-specific) (EC 1.3.1.9), encoded by g.1455.peg.259. MetaNetX MNXR27721.
- 8-methyl-nonanoyl-ACP + proton + Malonyl-[acyl-carrier protein] -> 10-methyl-3-oxo-undecanoyl-ACP + acyl carrier protein + Carbon dioxide in the cytosol. 8-methyl-nonanoyl-ACPmalonyl-[acyl-carrier-protein] C-acyltransferase (decarboxylating) (EC 2.3.1.41), encoded by g.1455.peg.768 and g.1455.peg.924. MetaNetX MNXR47571.
- 10-methyl-3-oxo-undecanoyl-ACP + proton + Nicotinamide adenine dinucleotide phosphate - reduced <-> 10-methyl-3-hydroxy-undecanoyl-ACP + Nicotinamide adenine dinucleotide phosphate in the cytosol. 10-methyl-3-oxo-undecanoyl-ACPNADP+ oxidoreductase (EC 1.1.1.100), encoded by g.1455.peg.1079 or g.1455.peg.781 or g.1455.peg.220. MetaNetX MNXR27696.
- ATP + Coenzyme A + tetradecanoate (n-C14:0) <-> AMP + Diphosphate + Tetradecanoyl-CoA (n-C14:0CoA) in the cytosol. fatty-acid--CoA ligase (tetradecanoate), encoded by g.1455.peg.294. MetaNetX MNXR99145.
- ATP + Coenzyme A + Hexadecanoate (n-C16:0) -> AMP + Palmitoyl-CoA (n-C16:0CoA) + Diphosphate in the cytosol. C160 Fatty Acid Activation (EC 6.2.1.3), encoded by g.1455.peg.294.
- ATP + Coenzyme A + Hexadecenoate (n-C16:1) <-> AMP + Hexadecenoyl-CoA (n-C16:1CoA) + Diphosphate in the cytosol. Fatty-Acid- Coenzyme A Ligase (Hexadecenoate), encoded by g.1455.peg.294. MetaNetX MNXR99156.
- ATP + Coenzyme A + octadecanoate (n-C18:0) -> AMP + Diphosphate + Stearoyl-CoA (n-C18:0CoA) in the cytosol. C180 Fatty Acid Activation (EC 6.2.1.3), encoded by g.1455.peg.294.
- ATP + Coenzyme A + octadecenoate (n-C18:1) -> AMP + Octadecenoyl-CoA (n-C18:1CoA) + Diphosphate in the cytosol. C181 Fatty Acid Activation (EC 6.2.1.3), encoded by g.1455.peg.294.
- ATP + Coenzyme A + Fatty acid (Anteiso-C15:0) <-> fa4coa,Anteiso-C15:0 CoA Anteisopentadecanoyl-CoA + AMP + Diphosphate in the cytosol. fatty-acid--CoA ligase (ANTEISO15) (EC 6.2.1.3), encoded by g.1455.peg.294. MetaNetX MNXR27602.
- ATP + Coenzyme A + Fatty acid (Anteiso-C17:0) <-> fa12coa,Anteiso-C17:0 CoA Anteisoheptadecanoyl-CoA + AMP + Diphosphate in the cytosol. fatty-acid--CoA ligase (ANTEISO17) (EC 6.2.1.3), encoded by g.1455.peg.294. MetaNetX MNXR27605.
- ATP + Coenzyme A + Fatty acid (Iso-C14:0) <-> AMP + fa1coa,Iso-C14:0 CoA Isotetradecanoyl-CoA + Diphosphate in the cytosol. fatty-acid--CoA ligase (ISO14) (EC 6.2.1.3), encoded by g.1455.peg.294. MetaNetX MNXR27601.
- ATP + Coenzyme A + Fatty acid (Iso-C15:0) <-> AMP + fa3coa,Iso-C15:0 CoA Isopentadecanoyl-CoA + Diphosphate in the cytosol. fatty-acid--CoA ligase (ISO15) (EC 6.2.1.3), encoded by g.1455.peg.294. MetaNetX MNXR27603.
- ATP + Coenzyme A + Fatty acid (iso-C16:0) <-> AMP + fa6coa,Iso-C16:0 CoA Isohexadecanoyl-CoA + Diphosphate in the cytosol. fatty-acid--CoA ligase (ISO16) (EC 6.2.1.3), encoded by g.1455.peg.294. MetaNetX MNXR27604.
- ATP + Coenzyme A + Fatty acid (Iso-C17:0) <-> AMP + fa11coa, Iso-C17:0 CoA Isoheptadecanoyl-CoA + Diphosphate in the cytosol. fatty-acid--CoA ligase (ISO17) (EC 6.2.1.3), encoded by g.1455.peg.294. MetaNetX MNXR27606.
- Acetoacetyl-CoA + proton + Nicotinamide adenine dinucleotide - reduced <-> (S)-3-hydroxybutanoyl-CoA(4-) + Nicotinamide adenine dinucleotide in the cytosol. 3-hydroxyacyl-CoA dehydrogenase (acetoacetyl-CoA) (EC 1.1.1.35), encoded by (g.1455.peg.1369 and unknown gene) or g.1455.peg.1369. MetaNetX MNXR2899.
- 3-Oxohexanoyl-CoA + proton + Nicotinamide adenine dinucleotide - reduced <-> (S)-3-Hydroxyhexanoyl-CoA + Nicotinamide adenine dinucleotide in the cytosol. 3-hydroxyacyl-CoA dehydrogenase (3-oxohexanoyl-CoA) (EC 1.1.1.35), encoded by (unknown gene and g.1455.peg.1369) or g.1455.peg.1369. MetaNetX MNXR2901.
- 3-Oxooctanoyl-CoA + proton + Nicotinamide adenine dinucleotide - reduced <-> (S)-3-Hydroxyoctanoyl-CoA + Nicotinamide adenine dinucleotide in the cytosol. 3-hydroxyacyl-CoA dehydrogenase (3-oxooctanoyl-CoA) (EC 1.1.1.35), encoded by (unknown gene and g.1455.peg.1369) or g.1455.peg.1369. MetaNetX MNXR2902.
- 3-Oxodecanoyl-CoA + proton + Nicotinamide adenine dinucleotide - reduced <-> (S)-3-Hydroxydecanoyl-CoA + Nicotinamide adenine dinucleotide in the cytosol. 3-hydroxyacyl-CoA dehydrogenase (3-oxodecanoyl-CoA) (EC 1.1.1.35), encoded by (g.1455.peg.1369 and unknown gene) or g.1455.peg.1369. MetaNetX MNXR2903.
- 3-Oxododecanoyl-CoA + proton + Nicotinamide adenine dinucleotide - reduced <-> (S)-3-Hydroxydodecanoyl-CoA + Nicotinamide adenine dinucleotide in the cytosol. 3-hydroxyacyl-CoA dehydrogenase (3-oxododecanoyl-CoA) (EC 1.1.1.35), encoded by (g.1455.peg.1369 and unknown gene) or g.1455.peg.1369. MetaNetX MNXR2904.
- 3-Oxotetradecanoyl-CoA + proton + Nicotinamide adenine dinucleotide - reduced <-> (S)-3-Hydroxytetradecanoyl-CoA + Nicotinamide adenine dinucleotide in the cytosol. 3-hydroxyacyl-CoA dehydrogenase (3-oxotetradecanoyl-CoA) (EC 1.1.1.35), encoded by (unknown gene and g.1455.peg.1369) or g.1455.peg.1369. MetaNetX MNXR2905.
- 3-oxopalmitoyl-CoA(4-) + proton + Nicotinamide adenine dinucleotide - reduced <-> (S)-3-Hydroxyhexadecanoyl-CoA + Nicotinamide adenine dinucleotide in the cytosol. 3-hydroxyacyl-CoA dehydrogenase (3-oxohexadecanoyl-CoA) (EC 1.1.1.35), encoded by (g.1455.peg.1369 and unknown gene) or g.1455.peg.1369. MetaNetX MNXR2906.
- (2S,3S)-3-hydroxy-2-methylbutanoyl-CoA(4-) + Nicotinamide adenine dinucleotide <-> 2-methylacetoacetyl-CoA(4-) + proton + Nicotinamide adenine dinucleotide - reduced in the cytosol. 3-hydroxyacyl-CoA dehydrogenase (2-Methylacetoacetyl-CoA) (EC 1.1.1.35), encoded by (g.1455.peg.1369 and unknown gene) or g.1455.peg.1369. MetaNetX MNXR2909.
- (3S)-3-Hydroxyadipyl-CoA + Nicotinamide adenine dinucleotide -> proton + Nicotinamide adenine dinucleotide - reduced + 3-Oxoadipyl-CoA in the cytosol. 3-hydroxyadipyl-CoA dehydrogenase (NADH) (EC 1.1.1.35), encoded by (g.1455.peg.1369 and unknown gene) or g.1455.peg.1369. MetaNetX MNXR60328.
- Acetyl-ACP + proton + Malonyl-[acyl-carrier protein] -> acyl carrier protein + Acetoacetyl-ACP + Carbon dioxide in the cytosol. beta-ketoacyl-ACP synthase (EC 2.3.1.41), encoded by g.1455.peg.924 and g.1455.peg.768. MetaNetX MNXR83172.
- Acetoacetyl-ACP + proton + Nicotinamide adenine dinucleotide phosphate - reduced <-> (3R)-3-Hydroxyacyl-[acyl-carrier protein] + Nicotinamide adenine dinucleotide phosphate in the cytosol. 3-oxoacyl-[acyl-carrier-protein] reductase (n-C4:0) (EC 1.1.1.100), encoded by g.1455.peg.781 or g.1455.peg.220 or g.1455.peg.1079. MetaNetX MNXR74285.

Subsystem: Fatty acid synthesis